ecModel (SysBioChalmers/EnzymeConstrained_humanModels): Chondroitin sulfate degradation
Organism: Homo sapiens
109 reactions and 14 genes.

1. HMR_7501
   chondroitin sulfate A (GalNAc4S-GlcA) proteoglycan + H2O -> L-serine + chondroitin sulfate A (GalNAc4S-GlcA), free chain  (lysosome)

2. (No1) (HMR_7502No1)
   chondroitin sulfate A (GalNAc4S-GlcA), free chain [lysosome] + H2O [lysosome] + 3.0799e-06 prot_P15848 [extracellular] -> chondroitin sulfate A (GalNAc4S-GlcA), degradation product 1 [lysosome] + H+ [lysosome] + sulfate [lysosome]
   Genes: ARSB

3. (arm) (arm_HMR_7504)
   chondroitin sulfate A (GalNAc4S-GlcA), degradation product 1 + H2O -> pmet_HMR_7504  (lysosome)
   Genes: HEXB or HEXD or HEXA

4. (No1) (HMR_7504No1)
   2.0032e-07 prot_P07686 [extracellular] + pmet_HMR_7504 [lysosome] -> chondroitin sulfate A (GalNAc4S-GlcA), degradation product 2 [lysosome] + N-acetylgalactosamine [lysosome]
   Genes: HEXB

5. (No1) (HMR_7505No1)
   chondroitin sulfate A (GalNAc4S-GlcA), degradation product 2 [lysosome] + H2O [lysosome] + 1.0064e-06 prot_P08236 [extracellular] -> chondroitin sulfate A (GalNAc4S-GlcA), degradation product 3 [lysosome] + glucuronate [lysosome]
   Genes: GUSB

6. (No1) (HMR_7506No1)
   chondroitin sulfate A (GalNAc4S-GlcA), degradation product 3 [lysosome] + H2O [lysosome] + 3.0799e-06 prot_P15848 [extracellular] -> chondroitin sulfate A (GalNAc4S-GlcA), degradation product 4 [lysosome] + H+ [lysosome] + sulfate [lysosome]
   Genes: ARSB

7. (arm) (arm_HMR_7507)
   chondroitin sulfate A (GalNAc4S-GlcA), degradation product 4 + H2O -> pmet_HMR_7507  (lysosome)
   Genes: HEXB or HYAL2 or HYAL1 or HEXD or HYAL3 or HEXA

8. (No1) (HMR_7507No1)
   2.0032e-07 prot_P07686 [extracellular] + pmet_HMR_7507 [lysosome] -> chondroitin sulfate A (GalNAc4S-GlcA), degradation product 5 [lysosome] + N-acetylgalactosamine [lysosome]
   Genes: HEXB

9. (No2) (HMR_7507No2)
   2.0966e-06 prot_Q12891 [extracellular] + pmet_HMR_7507 [lysosome] -> chondroitin sulfate A (GalNAc4S-GlcA), degradation product 5 [lysosome] + N-acetylgalactosamine [lysosome]
   Genes: HYAL2

10. (No3) (HMR_7507No3)
   2.0966e-06 prot_Q12794 [extracellular] + pmet_HMR_7507 [lysosome] -> chondroitin sulfate A (GalNAc4S-GlcA), degradation product 5 [lysosome] + N-acetylgalactosamine [lysosome]
   Genes: HYAL1

11. (No4) (HMR_7507No4)
   2.0032e-07 prot_Q8WVB3 [extracellular] + pmet_HMR_7507 [lysosome] -> chondroitin sulfate A (GalNAc4S-GlcA), degradation product 5 [lysosome] + N-acetylgalactosamine [lysosome]
   Genes: HEXD

12. (No5) (HMR_7507No5)
   2.0966e-06 prot_O43820 [extracellular] + pmet_HMR_7507 [lysosome] -> chondroitin sulfate A (GalNAc4S-GlcA), degradation product 5 [lysosome] + N-acetylgalactosamine [lysosome]
   Genes: HYAL3

13. (No6) (HMR_7507No6)
   2.0032e-07 prot_P06865 [extracellular] + pmet_HMR_7507 [lysosome] -> chondroitin sulfate A (GalNAc4S-GlcA), degradation product 5 [lysosome] + N-acetylgalactosamine [lysosome]
   Genes: HEXA

14. (No2) (HMR_7504No2)
   2.0032e-07 prot_Q8WVB3 [extracellular] + pmet_HMR_7504 [lysosome] -> chondroitin sulfate A (GalNAc4S-GlcA), degradation product 2 [lysosome] + N-acetylgalactosamine [lysosome]
   Genes: HEXD

15. (No3) (HMR_7504No3)
   2.0032e-07 prot_P06865 [extracellular] + pmet_HMR_7504 [lysosome] -> chondroitin sulfate A (GalNAc4S-GlcA), degradation product 2 [lysosome] + N-acetylgalactosamine [lysosome]
   Genes: HEXA

16. (arm) (arm_HMR_7503)
   chondroitin sulfate A (GalNAc4S-GlcA), free chain + 2 H2O -> pmet_HMR_7503  (lysosome)
   Genes: HEXB or HYAL2 or HYAL1 or HEXD or HYAL3 or HEXA

17. (No1) (HMR_7503No1)
   2.0032e-07 prot_P07686 [extracellular] + pmet_HMR_7503 [lysosome] -> chondroitin sulfate A (GalNAc4S-GlcA), degradation product 2 [lysosome] + H+ [lysosome] + N-acetylgalactosamine [lysosome] + sulfate [lysosome]
   Genes: HEXB

18. (No2) (HMR_7503No2)
   pmet_HMR_7503 [lysosome] + 2.0966e-06 prot_Q12891 [extracellular] -> chondroitin sulfate A (GalNAc4S-GlcA), degradation product 2 [lysosome] + H+ [lysosome] + N-acetylgalactosamine [lysosome] + sulfate [lysosome]
   Genes: HYAL2

19. (No3) (HMR_7503No3)
   pmet_HMR_7503 [lysosome] + 2.0966e-06 prot_Q12794 [extracellular] -> chondroitin sulfate A (GalNAc4S-GlcA), degradation product 2 [lysosome] + H+ [lysosome] + N-acetylgalactosamine [lysosome] + sulfate [lysosome]
   Genes: HYAL1

20. (No4) (HMR_7503No4)
   2.0032e-07 prot_Q8WVB3 [extracellular] + pmet_HMR_7503 [lysosome] -> chondroitin sulfate A (GalNAc4S-GlcA), degradation product 2 [lysosome] + H+ [lysosome] + N-acetylgalactosamine [lysosome] + sulfate [lysosome]
   Genes: HEXD

21. (No5) (HMR_7503No5)
   pmet_HMR_7503 [lysosome] + 2.0966e-06 prot_O43820 [extracellular] -> chondroitin sulfate A (GalNAc4S-GlcA), degradation product 2 [lysosome] + H+ [lysosome] + N-acetylgalactosamine [lysosome] + sulfate [lysosome]
   Genes: HYAL3

22. (No6) (HMR_7503No6)
   2.0032e-07 prot_P06865 [extracellular] + pmet_HMR_7503 [lysosome] -> chondroitin sulfate A (GalNAc4S-GlcA), degradation product 2 [lysosome] + H+ [lysosome] + N-acetylgalactosamine [lysosome] + sulfate [lysosome]
   Genes: HEXA

23. HMR_7513
   chondroitin sulfate B - dermatan sulfate (IdoA2S-GalNAc4S) proteoglycan + H2O -> L-serine + chondroitin sulfate B - dermatan sulfate (IdoA2S-GalNAc4S), free chain  (lysosome)

24. (No1) (HMR_7514No1)
   chondroitin sulfate B - dermatan sulfate (IdoA2S-GalNAc4S), free chain [lysosome] + H2O [lysosome] + 3.0799e-06 prot_P15848 [extracellular] -> chondroitin sulfate B - dermatan sulfate (IdoA2S-GalNAc4S), degradation product 1 [lysosome] + H+ [lysosome] + sulfate [lysosome]
   Genes: ARSB

25. (arm) (arm_HMR_7516)
   chondroitin sulfate B - dermatan sulfate (IdoA2S-GalNAc4S), degradation product 1 + H2O -> pmet_HMR_7516  (lysosome)
   Genes: HEXB or HEXD or HEXA

26. (No1) (HMR_7516No1)
   2.0032e-07 prot_P07686 [extracellular] + pmet_HMR_7516 [lysosome] -> chondroitin sulfate B - dermatan sulfate (IdoA2S-GalNAc4S), degradation product 2 [lysosome] + N-acetylgalactosamine [lysosome]
   Genes: HEXB

27. (No1) (HMR_7517No1)
   chondroitin sulfate B - dermatan sulfate (IdoA2S-GalNAc4S), degradation product 2 [lysosome] + H2O [lysosome] + 1.2569e-06 prot_P22304 [extracellular] -> chondroitin sulfate B - dermatan sulfate (IdoA2S-GalNAc4S), degradation product 3 [lysosome] + H+ [lysosome] + sulfate [lysosome]
   Genes: IDS

28. (No1) (HMR_7518No1)
   chondroitin sulfate B - dermatan sulfate (IdoA2S-GalNAc4S), degradation product 3 [lysosome] + H2O [lysosome] + 0.00033467 prot_P35475 [extracellular] -> chondroitin sulfate A (GalNAc4S-GlcA), degradation product 3 [lysosome] + L-iduronic acid [lysosome]
   Genes: IDUA

29. (No2) (HMR_7516No2)
   2.0032e-07 prot_Q8WVB3 [extracellular] + pmet_HMR_7516 [lysosome] -> chondroitin sulfate B - dermatan sulfate (IdoA2S-GalNAc4S), degradation product 2 [lysosome] + N-acetylgalactosamine [lysosome]
   Genes: HEXD

30. (No3) (HMR_7516No3)
   2.0032e-07 prot_P06865 [extracellular] + pmet_HMR_7516 [lysosome] -> chondroitin sulfate B - dermatan sulfate (IdoA2S-GalNAc4S), degradation product 2 [lysosome] + N-acetylgalactosamine [lysosome]
   Genes: HEXA

31. (arm) (arm_HMR_7515)
   chondroitin sulfate B - dermatan sulfate (IdoA2S-GalNAc4S), free chain + 2 H2O -> pmet_HMR_7515  (lysosome)
   Genes: HEXB or HYAL2 or HYAL1 or HEXD or HYAL3 or HEXA

32. (No1) (HMR_7515No1)
   2.0032e-07 prot_P07686 [extracellular] + pmet_HMR_7515 [lysosome] -> chondroitin sulfate B - dermatan sulfate (IdoA2S-GalNAc4S), degradation product 2 [lysosome] + H+ [lysosome] + N-acetylgalactosamine [lysosome] + sulfate [lysosome]
   Genes: HEXB

33. (No2) (HMR_7515No2)
   2.0966e-06 prot_Q12891 [extracellular] + pmet_HMR_7515 [lysosome] -> chondroitin sulfate B - dermatan sulfate (IdoA2S-GalNAc4S), degradation product 2 [lysosome] + H+ [lysosome] + N-acetylgalactosamine [lysosome] + sulfate [lysosome]
   Genes: HYAL2

34. (No3) (HMR_7515No3)
   2.0966e-06 prot_Q12794 [extracellular] + pmet_HMR_7515 [lysosome] -> chondroitin sulfate B - dermatan sulfate (IdoA2S-GalNAc4S), degradation product 2 [lysosome] + H+ [lysosome] + N-acetylgalactosamine [lysosome] + sulfate [lysosome]
   Genes: HYAL1

35. (No4) (HMR_7515No4)
   2.0032e-07 prot_Q8WVB3 [extracellular] + pmet_HMR_7515 [lysosome] -> chondroitin sulfate B - dermatan sulfate (IdoA2S-GalNAc4S), degradation product 2 [lysosome] + H+ [lysosome] + N-acetylgalactosamine [lysosome] + sulfate [lysosome]
   Genes: HEXD

36. (No5) (HMR_7515No5)
   2.0966e-06 prot_O43820 [extracellular] + pmet_HMR_7515 [lysosome] -> chondroitin sulfate B - dermatan sulfate (IdoA2S-GalNAc4S), degradation product 2 [lysosome] + H+ [lysosome] + N-acetylgalactosamine [lysosome] + sulfate [lysosome]
   Genes: HYAL3

37. (No6) (HMR_7515No6)
   2.0032e-07 prot_P06865 [extracellular] + pmet_HMR_7515 [lysosome] -> chondroitin sulfate B - dermatan sulfate (IdoA2S-GalNAc4S), degradation product 2 [lysosome] + H+ [lysosome] + N-acetylgalactosamine [lysosome] + sulfate [lysosome]
   Genes: HEXA

38. HMR_7525
   chondroitin sulfate C (GalNAc6S-GlcA) proteoglycan + H2O -> L-serine + chondroitin sulfate C (GalNAc6S-GlcA), free chain  (lysosome)

39. (No1) (HMR_7526No1)
   chondroitin sulfate C (GalNAc6S-GlcA), free chain [lysosome] + H2O [lysosome] + 1.5632e-07 prot_P16278 [extracellular] + 1.5632e-07 prot_P10619 [extracellular] + 1.5632e-07 prot_Q99519 [extracellular] + 1.5632e-07 prot_P34059 [extracellular] -> chondroitin sulfate C (GalNAc6S-GlcA), degradation product 1 [lysosome] + H+ [lysosome] + sulfate [lysosome]
   Genes: CTSA and GALNS and GLB1 and NEU1

40. (arm) (arm_HMR_7528)
   chondroitin sulfate C (GalNAc6S-GlcA), degradation product 1 + H2O -> pmet_HMR_7528  (lysosome)
   Genes: HEXB or HEXD or HEXA

41. (No1) (HMR_7528No1)
   2.0032e-07 prot_P07686 [extracellular] + pmet_HMR_7528 [lysosome] -> chondroitin sulfate C (GalNAc6S-GlcA), degradation product 2 [lysosome] + N-acetylgalactosamine [lysosome]
   Genes: HEXB

42. (No1) (HMR_7529No1)
   chondroitin sulfate C (GalNAc6S-GlcA), degradation product 2 [lysosome] + H2O [lysosome] + 1.0064e-06 prot_P08236 [extracellular] -> chondroitin sulfate C (GalNAc6S-GlcA), degradation product 3 [lysosome] + glucuronate [lysosome]
   Genes: GUSB

43. (No1) (HMR_7530No1)
   chondroitin sulfate C (GalNAc6S-GlcA), degradation product 3 [lysosome] + H2O [lysosome] + 1.5632e-07 prot_P16278 [extracellular] + 1.5632e-07 prot_P10619 [extracellular] + 1.5632e-07 prot_Q99519 [extracellular] + 1.5632e-07 prot_P34059 [extracellular] -> chondroitin sulfate C (GalNAc6S-GlcA), degradation product 4 [lysosome] + H+ [lysosome] + sulfate [lysosome]
   Genes: CTSA and GALNS and GLB1 and NEU1

44. (arm) (arm_HMR_7532)
   chondroitin sulfate C (GalNAc6S-GlcA), degradation product 4 + H2O -> pmet_HMR_7532  (lysosome)
   Genes: HEXB or HEXD or HEXA

45. (No1) (HMR_7532No1)
   2.0032e-07 prot_P07686 [extracellular] + pmet_HMR_7532 [lysosome] -> chondroitin sulfate C (GalNAc6S-GlcA), degradation product 5 [lysosome] + N-acetylgalactosamine [lysosome]
   Genes: HEXB

46. (No2) (HMR_7532No2)
   2.0032e-07 prot_Q8WVB3 [extracellular] + pmet_HMR_7532 [lysosome] -> chondroitin sulfate C (GalNAc6S-GlcA), degradation product 5 [lysosome] + N-acetylgalactosamine [lysosome]
   Genes: HEXD

47. (No3) (HMR_7532No3)
   2.0032e-07 prot_P06865 [extracellular] + pmet_HMR_7532 [lysosome] -> chondroitin sulfate C (GalNAc6S-GlcA), degradation product 5 [lysosome] + N-acetylgalactosamine [lysosome]
   Genes: HEXA

48. (arm) (arm_HMR_7531)
   chondroitin sulfate C (GalNAc6S-GlcA), degradation product 3 + 2 H2O -> pmet_HMR_7531  (lysosome)
   Genes: HEXB or HEXD or HEXA

49. (No1) (HMR_7531No1)
   2.0032e-07 prot_P07686 [extracellular] + pmet_HMR_7531 [lysosome] -> chondroitin sulfate C (GalNAc6S-GlcA), degradation product 5 [lysosome] + H+ [lysosome] + N-acetylgalactosamine [lysosome] + sulfate [lysosome]
   Genes: HEXB

50. (No2) (HMR_7531No2)
   2.0032e-07 prot_Q8WVB3 [extracellular] + pmet_HMR_7531 [lysosome] -> chondroitin sulfate C (GalNAc6S-GlcA), degradation product 5 [lysosome] + H+ [lysosome] + N-acetylgalactosamine [lysosome] + sulfate [lysosome]
   Genes: HEXD

51. (No3) (HMR_7531No3)
   2.0032e-07 prot_P06865 [extracellular] + pmet_HMR_7531 [lysosome] -> chondroitin sulfate C (GalNAc6S-GlcA), degradation product 5 [lysosome] + H+ [lysosome] + N-acetylgalactosamine [lysosome] + sulfate [lysosome]
   Genes: HEXA

52. (No2) (HMR_7528No2)
   2.0032e-07 prot_Q8WVB3 [extracellular] + pmet_HMR_7528 [lysosome] -> chondroitin sulfate C (GalNAc6S-GlcA), degradation product 2 [lysosome] + N-acetylgalactosamine [lysosome]
   Genes: HEXD

53. (No3) (HMR_7528No3)
   2.0032e-07 prot_P06865 [extracellular] + pmet_HMR_7528 [lysosome] -> chondroitin sulfate C (GalNAc6S-GlcA), degradation product 2 [lysosome] + N-acetylgalactosamine [lysosome]
   Genes: HEXA

54. (arm) (arm_HMR_7527)
   chondroitin sulfate C (GalNAc6S-GlcA), free chain + 2 H2O -> pmet_HMR_7527  (lysosome)
   Genes: HEXB or HEXD or HEXA

55. (No1) (HMR_7527No1)
   2.0032e-07 prot_P07686 [extracellular] + pmet_HMR_7527 [lysosome] -> chondroitin sulfate C (GalNAc6S-GlcA), degradation product 2 [lysosome] + H+ [lysosome] + N-acetylgalactosamine [lysosome] + sulfate [lysosome]
   Genes: HEXB

56. (No2) (HMR_7527No2)
   2.0032e-07 prot_Q8WVB3 [extracellular] + pmet_HMR_7527 [lysosome] -> chondroitin sulfate C (GalNAc6S-GlcA), degradation product 2 [lysosome] + H+ [lysosome] + N-acetylgalactosamine [lysosome] + sulfate [lysosome]
   Genes: HEXD

57. (No3) (HMR_7527No3)
   2.0032e-07 prot_P06865 [extracellular] + pmet_HMR_7527 [lysosome] -> chondroitin sulfate C (GalNAc6S-GlcA), degradation product 2 [lysosome] + H+ [lysosome] + N-acetylgalactosamine [lysosome] + sulfate [lysosome]
   Genes: HEXA

58. HMR_7541
   chondroitin sulfate D (GlcNAc6S-GlcA2S) proteoglycan + H2O -> L-serine + chondroitin sulfate D (GlcNAc6S-GlcA2S), free chain  (lysosome)

59. (No1) (HMR_7542No1)
   chondroitin sulfate D (GlcNAc6S-GlcA2S), free chain [lysosome] + H2O [lysosome] + 1.5632e-07 prot_P16278 [extracellular] + 1.5632e-07 prot_P10619 [extracellular] + 1.5632e-07 prot_Q99519 [extracellular] + 1.5632e-07 prot_P34059 [extracellular] -> chondroitin sulfate D (GlcNAc6S-GlcA2S), degradation product 1 [lysosome] + H+ [lysosome] + sulfate [lysosome]
   Genes: CTSA and GALNS and GLB1 and NEU1

60. (arm) (arm_HMR_7544)
   chondroitin sulfate D (GlcNAc6S-GlcA2S), degradation product 1 + H2O -> pmet_HMR_7544  (lysosome)
   Genes: HEXB or HEXD or HEXA

61. (No1) (HMR_7544No1)
   2.0032e-07 prot_P07686 [extracellular] + pmet_HMR_7544 [lysosome] -> chondroitin sulfate D (GlcNAc6S-GlcA2S), degradation product 2 [lysosome] + N-acetylgalactosamine [lysosome]
   Genes: HEXB

62. HMR_7545
   chondroitin sulfate D (GlcNAc6S-GlcA2S), degradation product 2 + H2O -> chondroitin sulfate D (GlcNAc6S-GlcA2S), degradation product 3 + H+ + sulfate  (lysosome)

63. (No1) (HMR_7546No1)
   chondroitin sulfate D (GlcNAc6S-GlcA2S), degradation product 3 [lysosome] + H2O [lysosome] + 1.0064e-06 prot_P08236 [extracellular] -> chondroitin sulfate D (GlcNAc6S-GlcA2S), degradation product 4 [lysosome] + glucuronate [lysosome]
   Genes: GUSB

64. (No1) (HMR_7547No1)
   chondroitin sulfate D (GlcNAc6S-GlcA2S), degradation product 4 [lysosome] + H2O [lysosome] + 1.5632e-07 prot_P16278 [extracellular] + 1.5632e-07 prot_P10619 [extracellular] + 1.5632e-07 prot_Q99519 [extracellular] + 1.5632e-07 prot_P34059 [extracellular] -> chondroitin sulfate D (GlcNAc6S-GlcA2S), degradation product 5 [lysosome] + H+ [lysosome] + sulfate [lysosome]
   Genes: CTSA and GALNS and GLB1 and NEU1

65. (arm) (arm_HMR_7549)
   chondroitin sulfate D (GlcNAc6S-GlcA2S), degradation product 5 + H2O -> pmet_HMR_7549  (lysosome)
   Genes: HEXB or HEXD or HEXA

66. (No1) (HMR_7549No1)
   2.0032e-07 prot_P07686 [extracellular] + pmet_HMR_7549 [lysosome] -> chondroitin sulfate D (GlcNAc6S-GlcA2S), degradation product 6 [lysosome] + N-acetylgalactosamine [lysosome]
   Genes: HEXB

67. (No2) (HMR_7549No2)
   2.0032e-07 prot_Q8WVB3 [extracellular] + pmet_HMR_7549 [lysosome] -> chondroitin sulfate D (GlcNAc6S-GlcA2S), degradation product 6 [lysosome] + N-acetylgalactosamine [lysosome]
   Genes: HEXD

68. (No3) (HMR_7549No3)
   2.0032e-07 prot_P06865 [extracellular] + pmet_HMR_7549 [lysosome] -> chondroitin sulfate D (GlcNAc6S-GlcA2S), degradation product 6 [lysosome] + N-acetylgalactosamine [lysosome]
   Genes: HEXA

69. (arm) (arm_HMR_7548)
   chondroitin sulfate D (GlcNAc6S-GlcA2S), degradation product 4 + 2 H2O -> pmet_HMR_7548  (lysosome)
   Genes: HEXB or HEXD or HEXA

70. (No1) (HMR_7548No1)
   2.0032e-07 prot_P07686 [extracellular] + pmet_HMR_7548 [lysosome] -> chondroitin sulfate D (GlcNAc6S-GlcA2S), degradation product 6 [lysosome] + H+ [lysosome] + N-acetylgalactosamine [lysosome] + sulfate [lysosome]
   Genes: HEXB

71. (No2) (HMR_7548No2)
   2.0032e-07 prot_Q8WVB3 [extracellular] + pmet_HMR_7548 [lysosome] -> chondroitin sulfate D (GlcNAc6S-GlcA2S), degradation product 6 [lysosome] + H+ [lysosome] + N-acetylgalactosamine [lysosome] + sulfate [lysosome]
   Genes: HEXD

72. (No3) (HMR_7548No3)
   2.0032e-07 prot_P06865 [extracellular] + pmet_HMR_7548 [lysosome] -> chondroitin sulfate D (GlcNAc6S-GlcA2S), degradation product 6 [lysosome] + H+ [lysosome] + N-acetylgalactosamine [lysosome] + sulfate [lysosome]
   Genes: HEXA

73. (No2) (HMR_7544No2)
   2.0032e-07 prot_Q8WVB3 [extracellular] + pmet_HMR_7544 [lysosome] -> chondroitin sulfate D (GlcNAc6S-GlcA2S), degradation product 2 [lysosome] + N-acetylgalactosamine [lysosome]
   Genes: HEXD

74. (No3) (HMR_7544No3)
   2.0032e-07 prot_P06865 [extracellular] + pmet_HMR_7544 [lysosome] -> chondroitin sulfate D (GlcNAc6S-GlcA2S), degradation product 2 [lysosome] + N-acetylgalactosamine [lysosome]
   Genes: HEXA

75. (arm) (arm_HMR_7543)
   chondroitin sulfate D (GlcNAc6S-GlcA2S), free chain + 2 H2O -> pmet_HMR_7543  (lysosome)
   Genes: HEXB or HEXD or HEXA

76. (No1) (HMR_7543No1)
   2.0032e-07 prot_P07686 [extracellular] + pmet_HMR_7543 [lysosome] -> chondroitin sulfate D (GlcNAc6S-GlcA2S), degradation product 2 [lysosome] + H+ [lysosome] + N-acetylgalactosamine [lysosome] + sulfate [lysosome]
   Genes: HEXB

77. (No2) (HMR_7543No2)
   2.0032e-07 prot_Q8WVB3 [extracellular] + pmet_HMR_7543 [lysosome] -> chondroitin sulfate D (GlcNAc6S-GlcA2S), degradation product 2 [lysosome] + H+ [lysosome] + N-acetylgalactosamine [lysosome] + sulfate [lysosome]
   Genes: HEXD

78. (No3) (HMR_7543No3)
   2.0032e-07 prot_P06865 [extracellular] + pmet_HMR_7543 [lysosome] -> chondroitin sulfate D (GlcNAc6S-GlcA2S), degradation product 2 [lysosome] + H+ [lysosome] + N-acetylgalactosamine [lysosome] + sulfate [lysosome]
   Genes: HEXA

79. HMR_7557
   chondroitin sulfate E (GalNAc4,6diS-GlcA) proteoglycan + H2O -> L-serine + chondroitin sulfate E (GalNAc4,6diS-GlcA), free chain  (lysosome)

80. (No1) (HMR_7558No1)
   chondroitin sulfate E (GalNAc4,6diS-GlcA), free chain [lysosome] + H2O [lysosome] + 3.0799e-06 prot_P15848 [extracellular] -> chondroitin sulfate E (GalNAc4,6diS-GlcA), degradation product 1 [lysosome] + H+ [lysosome] + sulfate [lysosome]
   Genes: ARSB

81. (No1) (HMR_7560No1)
   chondroitin sulfate E (GalNAc4,6diS-GlcA), degradation product 1 [lysosome] + H2O [lysosome] + 1.5632e-07 prot_P16278 [extracellular] + 1.5632e-07 prot_P10619 [extracellular] + 1.5632e-07 prot_Q99519 [extracellular] + 1.5632e-07 prot_P34059 [extracellular] -> chondroitin sulfate E (GalNAc4,6diS-GlcA), degradation product 2 [lysosome] + H+ [lysosome] + sulfate [lysosome]
   Genes: CTSA and GALNS and GLB1 and NEU1

82. (arm) (arm_HMR_7561)
   chondroitin sulfate E (GalNAc4,6diS-GlcA), degradation product 2 + H2O -> pmet_HMR_7561  (lysosome)
   Genes: HEXB or HEXD or HEXA

83. (No1) (HMR_7561No1)
   2.0032e-07 prot_P07686 [extracellular] + pmet_HMR_7561 [lysosome] -> chondroitin sulfate E (GalNAc4,6diS-GlcA), degradation product 3 [lysosome] + N-acetylgalactosamine [lysosome]
   Genes: HEXB

84. (No1) (HMR_7562No1)
   chondroitin sulfate E (GalNAc4,6diS-GlcA), degradation product 3 [lysosome] + H2O [lysosome] + 1.0064e-06 prot_P08236 [extracellular] -> chondroitin sulfate E (GalNAc4,6diS-GlcA), degradation product 4 [lysosome] + glucuronate [lysosome]
   Genes: GUSB

85. (arm) (arm_HMR_7563)
   chondroitin sulfate E (GalNAc4,6diS-GlcA), degradation product 4 + 3 H2O -> pmet_HMR_7563  (lysosome)
   Genes: HEXB or HEXD or HEXA

86. (No1) (HMR_7563No1)
   2.0032e-07 prot_P07686 [extracellular] + pmet_HMR_7563 [lysosome] -> chondroitin sulfate E (GalNAc4,6diS-GlcA), degradation product 7 [lysosome] + 2 H+ [lysosome] + N-acetylgalactosamine [lysosome] + 2 sulfate [lysosome]
   Genes: HEXB

87. (No2) (HMR_7563No2)
   2.0032e-07 prot_Q8WVB3 [extracellular] + pmet_HMR_7563 [lysosome] -> chondroitin sulfate E (GalNAc4,6diS-GlcA), degradation product 7 [lysosome] + 2 H+ [lysosome] + N-acetylgalactosamine [lysosome] + 2 sulfate [lysosome]
   Genes: HEXD

88. (No3) (HMR_7563No3)
   2.0032e-07 prot_P06865 [extracellular] + pmet_HMR_7563 [lysosome] -> chondroitin sulfate E (GalNAc4,6diS-GlcA), degradation product 7 [lysosome] + 2 H+ [lysosome] + N-acetylgalactosamine [lysosome] + 2 sulfate [lysosome]
   Genes: HEXA

89. (No1) (HMR_7564No1)
   chondroitin sulfate E (GalNAc4,6diS-GlcA), degradation product 4 [lysosome] + H2O [lysosome] + 3.0799e-06 prot_P15848 [extracellular] -> chondroitin sulfate E (GalNAc4,6diS-GlcA), degradation product 5 [lysosome] + H+ [lysosome] + sulfate [lysosome]
   Genes: ARSB

90. (arm) (arm_HMR_7565)
   chondroitin sulfate E (GalNAc4,6diS-GlcA), degradation product 5 + H2O -> pmet_HMR_7565  (lysosome)
   Genes: CTSA or HYAL2 or HYAL1 or GALNS or GLB1 or HYAL3

91. (No1) (HMR_7565No1)
   1.5632e-07 prot_P10619 [extracellular] + pmet_HMR_7565 [lysosome] -> chondroitin sulfate E (GalNAc4,6diS-GlcA), degradation product 6 [lysosome] + H+ [lysosome] + sulfate [lysosome]
   Genes: CTSA

92. (arm) (arm_HMR_7566)
   chondroitin sulfate E (GalNAc4,6diS-GlcA), degradation product 6 + H2O -> pmet_HMR_7566  (lysosome)
   Genes: HEXB or HEXD or HEXA

93. (No1) (HMR_7566No1)
   2.0032e-07 prot_P07686 [extracellular] + pmet_HMR_7566 [lysosome] -> chondroitin sulfate E (GalNAc4,6diS-GlcA), degradation product 7 [lysosome] + N-acetylgalactosamine [lysosome]
   Genes: HEXB

94. (No2) (HMR_7566No2)
   2.0032e-07 prot_Q8WVB3 [extracellular] + pmet_HMR_7566 [lysosome] -> chondroitin sulfate E (GalNAc4,6diS-GlcA), degradation product 7 [lysosome] + N-acetylgalactosamine [lysosome]
   Genes: HEXD

95. (No3) (HMR_7566No3)
   2.0032e-07 prot_P06865 [extracellular] + pmet_HMR_7566 [lysosome] -> chondroitin sulfate E (GalNAc4,6diS-GlcA), degradation product 7 [lysosome] + N-acetylgalactosamine [lysosome]
   Genes: HEXA

96. (No2) (HMR_7565No2)
   2.0966e-06 prot_Q12891 [extracellular] + pmet_HMR_7565 [lysosome] -> chondroitin sulfate E (GalNAc4,6diS-GlcA), degradation product 6 [lysosome] + H+ [lysosome] + sulfate [lysosome]
   Genes: HYAL2

97. (No3) (HMR_7565No3)
   2.0966e-06 prot_Q12794 [extracellular] + pmet_HMR_7565 [lysosome] -> chondroitin sulfate E (GalNAc4,6diS-GlcA), degradation product 6 [lysosome] + H+ [lysosome] + sulfate [lysosome]
   Genes: HYAL1

98. (No4) (HMR_7565No4)
   5.1824e-05 prot_P34059 [extracellular] + pmet_HMR_7565 [lysosome] -> chondroitin sulfate E (GalNAc4,6diS-GlcA), degradation product 6 [lysosome] + H+ [lysosome] + sulfate [lysosome]
   Genes: GALNS

99. (No5) (HMR_7565No5)
   1.9069e-06 prot_P16278 [extracellular] + pmet_HMR_7565 [lysosome] -> chondroitin sulfate E (GalNAc4,6diS-GlcA), degradation product 6 [lysosome] + H+ [lysosome] + sulfate [lysosome]
   Genes: GLB1

100. (No6) (HMR_7565No6)
   2.0966e-06 prot_O43820 [extracellular] + pmet_HMR_7565 [lysosome] -> chondroitin sulfate E (GalNAc4,6diS-GlcA), degradation product 6 [lysosome] + H+ [lysosome] + sulfate [lysosome]
   Genes: HYAL3

101. (No2) (HMR_7561No2)
   2.0032e-07 prot_Q8WVB3 [extracellular] + pmet_HMR_7561 [lysosome] -> chondroitin sulfate E (GalNAc4,6diS-GlcA), degradation product 3 [lysosome] + N-acetylgalactosamine [lysosome]
   Genes: HEXD

102. (No3) (HMR_7561No3)
   2.0032e-07 prot_P06865 [extracellular] + pmet_HMR_7561 [lysosome] -> chondroitin sulfate E (GalNAc4,6diS-GlcA), degradation product 3 [lysosome] + N-acetylgalactosamine [lysosome]
   Genes: HEXA

103. (arm) (arm_HMR_7559)
   chondroitin sulfate E (GalNAc4,6diS-GlcA), free chain + 3 H2O -> pmet_HMR_7559  (lysosome)
   Genes: HEXB or HYAL2 or HYAL1 or HEXD or HYAL3 or HEXA

104. (No1) (HMR_7559No1)
   2.0032e-07 prot_P07686 [extracellular] + pmet_HMR_7559 [lysosome] -> chondroitin sulfate E (GalNAc4,6diS-GlcA), degradation product 3 [lysosome] + 2 H+ [lysosome] + N-acetylgalactosamine [lysosome] + 2 sulfate [lysosome]
   Genes: HEXB

105. (No2) (HMR_7559No2)
   2.0966e-06 prot_Q12891 [extracellular] + pmet_HMR_7559 [lysosome] -> chondroitin sulfate E (GalNAc4,6diS-GlcA), degradation product 3 [lysosome] + 2 H+ [lysosome] + N-acetylgalactosamine [lysosome] + 2 sulfate [lysosome]
   Genes: HYAL2

106. (No3) (HMR_7559No3)
   2.0966e-06 prot_Q12794 [extracellular] + pmet_HMR_7559 [lysosome] -> chondroitin sulfate E (GalNAc4,6diS-GlcA), degradation product 3 [lysosome] + 2 H+ [lysosome] + N-acetylgalactosamine [lysosome] + 2 sulfate [lysosome]
   Genes: HYAL1

107. (No4) (HMR_7559No4)
   2.0032e-07 prot_Q8WVB3 [extracellular] + pmet_HMR_7559 [lysosome] -> chondroitin sulfate E (GalNAc4,6diS-GlcA), degradation product 3 [lysosome] + 2 H+ [lysosome] + N-acetylgalactosamine [lysosome] + 2 sulfate [lysosome]
   Genes: HEXD

108. (No5) (HMR_7559No5)
   2.0966e-06 prot_O43820 [extracellular] + pmet_HMR_7559 [lysosome] -> chondroitin sulfate E (GalNAc4,6diS-GlcA), degradation product 3 [lysosome] + 2 H+ [lysosome] + N-acetylgalactosamine [lysosome] + 2 sulfate [lysosome]
   Genes: HYAL3

109. (No6) (HMR_7559No6)
   2.0032e-07 prot_P06865 [extracellular] + pmet_HMR_7559 [lysosome] -> chondroitin sulfate E (GalNAc4,6diS-GlcA), degradation product 3 [lysosome] + 2 H+ [lysosome] + N-acetylgalactosamine [lysosome] + 2 sulfate [lysosome]
   Genes: HEXA

Genes: ARSB, HEXB, HYAL2, HYAL1, HEXD, HYAL3, HEXA, GUSB, IDS, IDUA, CTSA, GALNS, GLB1, NEU1